One subsystem of AGORA 1.03 Paracoccus yeei ATCC BAA-599, a genome-scale metabolic model of Paracoccus yeei ATCC BAA-599: 11 reactions and 17 genes.

1. Carbamoyl-Phosphate Synthase (Glutamine-Hydrolysing), EC 6.3.5.5
   2 ATP + L-glutamine + H2O + Bicarbonate -> 2 ADP + Carbamoyl phosphate + L-glutamate(1-) + 2 H+ + phosphate  (cytosol)
   Genes: g.242186.CDS.863

2. aspartate carbamoyltransferase, EC 2.1.3.2
   L-aspartate(1-) + Carbamoyl phosphate -> N-Carbamoyl-L-aspartate + H+ + phosphate  (cytosol)
   Genes: g.242186.CDS.2683

3. Dihydroorotase, EC 3.5.2.3
   (S)-dihydroorotate + H2O <-> N-Carbamoyl-L-aspartate + H+  (cytosol)
   Genes: (g.242186.CDS.844 or g.242186.CDS.2542) or (g.242186.CDS.2483 or g.242186.CDS.4135)

4. CTP Synthase (Glutamine), EC 6.3.4.2
   ATP + L-glutamine + H2O + UTP -> ADP + CTP + L-glutamate(1-) + 2 H+ + phosphate  (cytosol)
   Genes: g.242186.CDS.863 or g.242186.CDS.3266

5. dihydoorotic acid dehydrogenase (quinone8)
   (S)-dihydroorotate + Ubiquinone-8 -> Orotate + Ubiquinol-8  (cytosol)
   Genes: g.242186.CDS.214

6. Orotidine-5-phosphate pyrophosphate phosphoribosyltransferase
   Orotate + 5-Phospho-alpha-D-ribose 1-diphosphate -> Orotidine 5-phosphate + Diphosphate  (cytosol)
   Genes: g.242186.CDS.446 or g.242186.CDS.2904

7. Orotidine-5-Phosphate Decarboxylase, EC 4.1.1.23
   H+ + Orotidine 5-phosphate -> CO2 + UMP  (cytosol)
   Genes: g.242186.CDS.3062

8. dihydroorotic acid (menaquinone-8)
   (S)-dihydroorotate + Menaquinone 8 -> Menaquinol 8 + Orotate  (cytosol)
   Genes: g.242186.CDS.214

9. thymidine kinase GTPThymidine
   GTP + Thymidine -> dTMP + GDP + H+  (cytosol)

10. Uridine Kinase (ATP:Uridine), EC 2.7.1.213, 2.7.1.48
   ATP + Uridine -> ADP + H+ + UMP  (cytosol)

11. yUMP synthetase
   alpha-D-Ribose 5-phosphate + uracil <-> H2O + Pseudouridine 5-phosphate  (cytosol)
   Genes: (g.242186.CDS.3335 and g.242186.CDS.3765) or (g.242186.CDS.576 and g.242186.CDS.3220 and g.242186.CDS.203 and g.242186.CDS.1123 and unknown genes

Genes: g.242186.CDS.2683, g.242186.CDS.863, g.242186.CDS.3266, g.242186.CDS.214, g.242186.CDS.844, g.242186.CDS.2542, g.242186.CDS.2483, g.242186.CDS.4135, g.242186.CDS.3062, g.242186.CDS.446, g.242186.CDS.2904, g.242186.CDS.3335, g.242186.CDS.3765, g.242186.CDS.576, g.242186.CDS.3220, g.242186.CDS.203, g.242186.CDS.1123

Subsystem: Pyrimidine synthesis